Cell wall biosynthesis in Enterococcus faecalis ATCC 29212
Subsystem of AGORA2 Enterococcus faecalis ATCC 29212, a genome-scale metabolic model of Enterococcus faecalis ATCC 29212, version 2.01. It holds 59 reactions and 49 genes.

- CMP + 2 H+ + Plasmenylethanolamine ⇌ 1-Alkenyl-2-acylglycerol + CDP-ethanolamine(1-) in the cytosol. R07384, encoded by BQ6123_RS05095 or WP_002355894.1.
- N-Acetyl-beta-D-mannosaminyl-1,4-N-acetyl-D- glucosaminyldiphosphoundecaprenol + 45 CDPglycerol ⇌ 45 CMP + 45 H+ + Prenol-45n teichoic acid in the cytosol. CDP-glycerol polyglycerophosphate glycerophosphotransferase, encoded by BQ6123_RS09075 and BQ6123_RS00625.
- 45 D-alanine + 45 ATP + Prenol-45n teichoic acid → 45 AMP + 45 H2O + 45 Diphosphate + Prenol-45n teichoic acid-alanine substituted in the cytosol. D-alanine-polyphosphoribitol ligase, encoded by BQ6123_RS08005 and (WP_002356389.1 or BQ6123_RS08010) and BQ6123_RS08015 and (WP_075578660.1 or BQ6123_RS08000).
- Peptidoglycan polymer (n-1 subunits) + Prenol-45n teichoic acid-alanine substituted ⇌ glycerol teichoic acid (n=45), linked, D-ala substituted + Undecaprenyl phosphate in the cytosol. Teichoic acid D-alanine substituted export, encoded by (BQ6123_RS10070 or BQ6123_RS09115) and (BQ6123_RS10075 or BQ6123_RS09110).
- UDP-N-acetyl-alpha-D-glucosamine(2-) + Undecaprenyl phosphate → UMP + Undecaprenyl diphospho N-acetyl-glucosamine in the cytosol. UDP-N-acetylglucosamine:undecaprenylphosphate N-acetylglucosamine -1-phosphate transferase (EC 2.7.8.33), encoded by BQ6123_RS10015.
- H2O + 30 UDP-N-acetyl-D-galactosamine(2-) + 30 UDPglucose ⇌ minor teichoic acid (acetylgalactosamine glucose phosphate, n=30) + 30 UDP + 30 UMP in the cytosol. Minor teichoic acid synthesis (n=30), no gene assigned.
- UDP-N-acetylmuramoyl-L-alanyl-gamma-D-glutamyl-L-lysyl-D-alanyl-D-alanine + Undecaprenyl phosphate → Undecaprenyl-diphospho-N-acetylmuramoyl-L-alanyl-gamma-D-glutamyl-L-lysyl-D-alanyl-D-alanine + UMP in the cytosol. phospho-N-acetylmuramoyl-pentapeptide-transferase (gamma-glutamate) (EC 2.7.8.13), encoded by WP_002355894.1 or BQ6123_RS05095.
- Undecaprenyl-diphospho-N-acetylmuramoyl-L-alanyl-gamma-D-glutamyl-L-lysyl-D-alanyl-D-alanine + UDP-N-acetyl-alpha-D-glucosamine(2-) → H+ + Undecaprenyl-diphospho-N-acetylmuramoyl-(N-acetylglucosamine)-L-alanyl-gamma-D-glutamyl-L-lysyl-D-alanyl-D-alanine + UDP in the cytosol. UDP-N-acetylglucosamine-N-acetylmuramyl-(pentapeptide)pyrophosphoryl-undecaprenol N-acetylglucosamine transferase (EC 2.4.1.227), encoded by WP_002355896.1 or BQ6123_RS05085.
- ATP + Ammonium + Undecaprenyl-diphospho-N-acetylmuramoyl-(N-acetylglucosamine)-L-alanyl-gamma-D-glutamyl-L-lysyl-D-alanyl-D-alanine → ADP + H+ + phosphate + Undecaprenyl-diphospho-N-acetylmuramoyl-(N-acetylglucosamine)-L-alanyl-D-isoglutaminyl-L-lysyl-D-alanyl-D-alanine in the cytosol. glutamine synthetase (uaaGgla) (EC 6.3.1.2), encoded by BQ6123_RS04690.
- Undecaprenyl phosphate + UDP-N-acetylmuramoyl-L-alanyl-D-glutamyl-meso-2,6-diaminopimeloyl-D-alanyl-D-alanine → Undecaprenyl-diphospho-N-acetylmuramoyl-L-alanyl-D-glutamyl-meso-2,6-diaminopimeloyl-D-alanyl-D-alanine + UMP in the cytosol. phospho-N-acetylmuramoyl-pentapeptide-transferase (meso-2,6-diaminopimelate) (EC 2.7.8.13), encoded by BQ6123_RS05095 or WP_002355894.1.
- UDP-N-acetyl-alpha-D-glucosamine(2-) + Undecaprenyl-diphospho-N-acetylmuramoyl-L-alanyl-D-glutamyl-meso-2,6-diaminopimeloyl-D-alanyl-D-alanine → H+ + Undecaprenyl-diphospho-N-acetylmuramoyl-(N-acetylglucosamine)-L-ala-D-glu-meso-2,6-diaminopimeloyl-D-ala-D-ala + UDP in the cytosol. UDP-N-acetylglucosamine-N-acetylmuramyl-(pentapeptide)pyrophosphoryl-undecaprenol N-acetylglucosamine transferase (EC 2.4.1.227), encoded by BQ6123_RS05085 or WP_002355896.1.
- ATP + Ammonium + Undecaprenyl-diphospho-N-acetylmuramoyl-(N-acetylglucosamine)-L-ala-D-glu-meso-2,6-diaminopimeloyl-D-ala-D-ala → ADP + H+ + phosphate + Undecaprenyl-diphospho-N-acetylmuramoyl-(N-acetylglucosamine)-L-alanyl-D-glutaminyl-meso-2,6-diaminopimeloyl-D-alanyl-D-alanine in the cytosol. glutamine synthetase (uaagmda) (EC 6.3.1.2), encoded by BQ6123_RS04690.
- Peptidoglycan polymer (n-1 subunits) + H+ + Undecaprenyl-diphospho-N-acetylmuramoyl-(N-acetylglucosamine)-L-ala-D-glu-meso-2,6-diaminopimeloyl-D-ala-D-ala → Peptidoglycan polymer (n subunits) + CO2 + Undecaprenyl diphosphate in the cytosol. Peptidoglycan subunit synthesis, encoded by BQ6123_RS06650 or BQ6123_RS03105 or BQ6123_RS00500.
- H2O + Undecaprenyl diphosphate → H+ + phosphate + Undecaprenyl phosphate in the cytosol. undecaprenyl-diphosphatase (EC 3.6.1.27), encoded by WP_002356708.1 or BQ6123_RS09340.
- Peptidoglycan polymer (n-1 subunits) + Prenol-45n teichoic acid-glucose substituted ⇌ glycerol teichoic acid (n=45), linked, glucose substituted + Undecaprenyl phosphate in the cytosol. Teichoic acid glucose substituted export, encoded by (BQ6123_RS09115 or BQ6123_RS10070) and (BQ6123_RS10075 or BQ6123_RS09110).
- Peptidoglycan polymer (n-1 subunits) + Prenol-45n teichoic acid ⇌ glycerol teichoic acid (n=45), linked, unsubstituted + Undecaprenyl phosphate in the cytosol. Teichoic acid unsubstituted export, encoded by (BQ6123_RS10075 or BQ6123_RS09110) and (BQ6123_RS09115 or BQ6123_RS10070).
- Prenol-45n teichoic acid + 45 UDPglucose ⇌ 45 H+ + Prenol-45n teichoic acid-glucose substituted + 45 UDP in the cytosol. Polyglycerol-phosphate alpha-glucosyltransferase, no gene assigned.
- Ethanolamine → Acetaldehyde + Ammonium in the cytosol. Ethanolamine ammonia-lyase (EC 4.3.1.7), encoded by BQ6123_RS02570 or (BQ6123_RS02565 or WP_002363986.1) or (WP_002356808.1 or BQ6123_RS09710).
- Acetyl-CoA + D-Glucosamine 1-phosphate → N-Acetyl-D-glucosamine 1-phosphate + CoA + H+ in the cytosol. glucosamine-1-phosphate N-acetyltransferase (EC 2.3.1.157), encoded by 1201292.3.2651_5_4.peg.
- ATP + Ammonium + Undecaprenyl-diphospho-N-acetylmuramoyl-(N-acetylglucosamine)-L-alanyl-D-glutamyl-L-lysyl-D-alanyl-D-alanine → ADP + H+ + phosphate + Undecaprenyl-diphospho-N-acetylmuramoyl-(N-acetylglucosamine)-L-alanyl-D-glutaminyl-L-lysyl-D-alanyl-D-alanine in the cytosol. glutamine synthetase (uaaAgld) (EC 6.3.1.2), encoded by BQ6123_RS04690.
- Glycerol 3-phosphate + fa6coa,Iso-C16:0 CoA Isohexadecanoyl-CoA ⇌ 1-hexadecanoyl-sn-glycerol 3-phosphate + CoA in the cytosol. Hexadecanoyl(palmitoyl)-glycerol-3-phosphate O-acyltransferase, encoded by WP_002360243.1 or (BQ6123_RS02625 and BQ6123_RS11885).
- D-Glucosamine 1-phosphate ⇌ D-Glucosamine 6-phosphate in the cytosol. phosphoglucosamine mutase (EC 5.4.2.10), encoded by 1201292.3.1313_3.peg or 1201292.3.1314_3.peg or 1201292.3.2738_3.peg or 1201292.3.871_3.peg or 1201292.3.872_3.peg.
- Glycerol 3-phosphate + Stearoyl-CoA (n-C18:0CoA) → 1-octadecanoyl-sn-glycerol 3-phosphate + CoA in the cytosol. Stearoyl-glycerol-3-phosphate O-acyltransferase, encoded by WP_002360243.1 or (BQ6123_RS11885 and BQ6123_RS02625).
- Glycerol 3-phosphate + Tetradecanoyl-CoA (n-C14:0CoA) ⇌ 1-tetradecanoyl-sn-glycerol 3-phosphate + CoA in the cytosol. Tetradecanoyl-CoA(myristoyl)-glycerol-3-phosphate O-acyltransferase, encoded by WP_002360243.1 or (BQ6123_RS11885 and BQ6123_RS02625).
- dTDP-4-dehydro-6-deoxy-alpha-D-glucose(2-) → dTDP-4-dehydro-6-deoxy-L-mannose(2-) in the cytosol. DTDP-4-Dehydrorhamnose 3, 5-Epimerase (EC 5.1.3.13), encoded by BQ6123_RS10040 or WP_002356893.1.
- 24 CDPglycerol + Diglucosyl-1,2 dimyristoylglycerol ⇌ 24 CMP + 24 H+ + Myristoyllipoteichoic acid (n=24), linked, unsubstituted in the cytosol. myristoyl-lipoteichoic acid synthesis (n=24), linked, unsubstituted (EC 2.7.8.12), encoded by BQ6123_RS09075.
- 24 D-alanine + 24 ATP + Myristoyllipoteichoic acid (n=24), linked, unsubstituted → 24 AMP + 24 H2O + Myristoyllipoteichoic acid (n=24), linked, D-alanine substituted + 24 Diphosphate in the cytosol. Myristoyl-lipoteichoic acid synthesis n=24 unlinked D-alanine substituted, encoded by BQ6123_RS08015.
- Myristoyllipoteichoic acid (n=24), linked, unsubstituted + 24 UDP-N-acetyl-alpha-D-glucosamine(2-) ⇌ 24 H+ + Myristoyllipoteichoic acid (n=24), linked, N-acetyl-D-glucosamine + 24 UDP in the cytosol. myristoyl-lipoteichoic acid synthesis (n=24), linked, N-acetylglucosamine substituted (EC 2.7.8.-), encoded by BQ6123_RS10015.
- 24 CDPglycerol + Diglucosyl-1,2 dipalmitoylglycerol ⇌ 24 CMP + 24 H+ + Palmitoyllipoteichoic acid (n=24), linked, unsubstituted in the cytosol. palmitoyl-lipoteichoic acid synthesis (n=24), linked, unsubstituted (EC 2.7.8.12), encoded by BQ6123_RS09075.
- 24 D-alanine + 24 ATP + Palmitoyllipoteichoic acid (n=24), linked, unsubstituted → 24 AMP + 24 H2O + Palmitoyllipoteichoic acid (n=24), linked, D-alanine substituted + 24 Diphosphate in the cytosol. Palmitoyl-lipoteichoic acid synthesis n=24 unlinked D-alanine substituted, encoded by BQ6123_RS08015.
- Palmitoyllipoteichoic acid (n=24), linked, unsubstituted + 24 UDP-N-acetyl-alpha-D-glucosamine(2-) ⇌ 24 H+ + Palmitoyllipoteichoic acid (n=24), linked, N-acetyl-D-glucosamine + 24 UDP in the cytosol. palmitoyl-lipoteichoic acid synthesis (n=24), linked, N-acetylglucosamine substituted (EC 2.7.8.-), encoded by BQ6123_RS10015.
- 24 CDPglycerol + Diglucosyl-1,2 distearoylglycerol ⇌ 24 CMP + 24 H+ + Stearoyllipoteichoic acid (n=24), linked, unsubstituted in the cytosol. stearoyl-lipoteichoic acid synthesis (n=24), linked, unsubstituted (EC 2.7.8.12), encoded by BQ6123_RS09075.
- 24 D-alanine + 24 ATP + Stearoyllipoteichoic acid (n=24), linked, unsubstituted → 24 AMP + 24 H2O + 24 Diphosphate + Stearoyllipoteichoic acid (n=24), linked, D-alanine substituted in the cytosol. Stearoyl-lipoteichoic acid synthesis n=24 unlinked D-alanine substituted, encoded by BQ6123_RS08015.
- Stearoyllipoteichoic acid (n=24), linked, unsubstituted + 24 UDP-N-acetyl-alpha-D-glucosamine(2-) ⇌ 24 H+ + Stearoyllipoteichoic acid (n=24), linked, N-acetyl-D-glucosamine + 24 UDP in the cytosol. stearoyl-lipoteichoic acid synthesis (n=24), linked, N-acetylglucosamine substituted (EC 2.7.8.-), encoded by BQ6123_RS10015.
- 24 CDPglycerol + Diglucosyl-1,2 dianteisopentadecanoylglycerol ⇌ Anteisopentadecanoyllipoteichoic acid (n=24), linked, unsubstituted + 24 CMP + 24 H+ in the cytosol. anteisopentadecanoyl-lipoteichoic acid synthesis (n=24), linked, unsubstituted (EC 2.7.8.12), encoded by BQ6123_RS09075.
- Anteisopentadecanoyllipoteichoic acid (n=24), linked, unsubstituted + 24 D-alanine + 24 ATP → Anteisopentadecanoyllipoteichoic acid (n=24), linked, D-alanine substituted + 24 AMP + 24 H2O + 24 Diphosphate in the cytosol. Anteisopentadecanoyl-lipoteichoic acid synthesis n=24 unlinked D-alanine substituted, encoded by BQ6123_RS08015.
- Anteisopentadecanoyllipoteichoic acid (n=24), linked, unsubstituted + 24 UDP-N-acetyl-alpha-D-glucosamine(2-) ⇌ Anteisopentadecanoyllipoteichoic acid (n=24), linked, N-acetyl-D-glucosamine + 24 H+ + 24 UDP in the cytosol. anteisopentadecanoyl-lipoteichoic acid synthesis (n=24), linked, N-acetylglucosamine substituted (EC 2.7.8.-), encoded by BQ6123_RS10015.
- 24 CDPglycerol + Diglucosyl-1,2 dianteisoheptadecanoylglycerol ⇌ Anteisoheptadecanoyllipoteichoic acid (n=24), linked, unsubstituted + 24 CMP + 24 H+ in the cytosol. anteisoheptadecanoyl-lipoteichoic acid synthesis (n=24), linked, unsubstituted (EC 2.7.8.12), encoded by BQ6123_RS09075.
- Anteisoheptadecanoyllipoteichoic acid (n=24), linked, unsubstituted + 24 D-alanine + 24 ATP → Anteisoheptadecanoyllipoteichoic acid (n=24), linked, D-alanine substituted + 24 AMP + 24 H2O + 24 Diphosphate in the cytosol. Anteisoheptadecanoyl-lipoteichoic acid synthesis n=24 unlinked D-alanine substituted, encoded by BQ6123_RS08015.
- Anteisoheptadecanoyllipoteichoic acid (n=24), linked, unsubstituted + 24 UDP-N-acetyl-alpha-D-glucosamine(2-) ⇌ Anteisoheptadecanoyllipoteichoic acid (n=24), linked, N-acetyl-D-glucosamine + 24 H+ + 24 UDP in the cytosol. anteisoheptadecanoyl-lipoteichoic acid synthesis (n=24), linked, N-acetylglucosamine substituted (EC 2.7.8.-), encoded by BQ6123_RS10015.
- 24 CDPglycerol + Diglucosyl-1,2 diisotetradecanoylglycerol ⇌ 24 CMP + 24 H+ + Isotetradecanoyllipoteichoic acid (n=24), linked, unsubstituted in the cytosol. isotetradecanoyl-lipoteichoic acid synthesis (n=24), linked, unsubstituted (EC 2.7.8.12), encoded by BQ6123_RS09075.
- 24 D-alanine + 24 ATP + Isotetradecanoyllipoteichoic acid (n=24), linked, unsubstituted → 24 AMP + 24 H2O + Isotetradecanoyllipoteichoic acid (n=24), linked, D-alanine substituted + 24 Diphosphate in the cytosol. Isotetradecanoyl-lipoteichoic acid synthesis n=24 unlinked D-alanine substituted, encoded by BQ6123_RS08015.
- Isotetradecanoyllipoteichoic acid (n=24), linked, unsubstituted + 24 UDP-N-acetyl-alpha-D-glucosamine(2-) ⇌ 24 H+ + Isotetradecanoyllipoteichoic acid (n=24), linked, N-acetyl-D-glucosamine + 24 UDP in the cytosol. isotetradecanoyl-lipoteichoic acid synthesis (n=24), linked, N-acetylglucosamine substituted (EC 2.7.8.-), encoded by BQ6123_RS10015.
- 24 CDPglycerol + Diglucosyl-1,2 diisopentadecanoylglycerol ⇌ 24 CMP + 24 H+ + Isopentadecanoyllipoteichoic acid (n=24), linked, unsubstituted in the cytosol. isopentadecanoyl-lipoteichoic acid synthesis (n=24), linked, unsubstituted (EC 2.7.8.12), encoded by BQ6123_RS09075.
- 24 D-alanine + 24 ATP + Isopentadecanoyllipoteichoic acid (n=24), linked, unsubstituted → 24 AMP + 24 H2O + Isopentadecanoyllipoteichoic acid (n=24), linked, D-alanine substituted + 24 Diphosphate in the cytosol. Isopentadecanoyl-lipoteichoic acid synthesis n=24 unlinked D-alanine substituted, encoded by BQ6123_RS08015.
- Isopentadecanoyllipoteichoic acid (n=24), linked, unsubstituted + 24 UDP-N-acetyl-alpha-D-glucosamine(2-) ⇌ 24 H+ + Isopentadecanoyllipoteichoic acid (n=24), linked, N-acetyl-D-glucosamine + 24 UDP in the cytosol. isopentadecanoyl-lipoteichoic acid synthesis (n=24), linked, N-acetylglucosamine substituted (EC 2.7.8.-), encoded by BQ6123_RS10015.
- 24 CDPglycerol + Diglucosyl-1,2 diisohexadecanoylglycerol ⇌ 24 CMP + 24 H+ + Isohexadecanoyllipoteichoic acid (n=24), linked, unsubstituted in the cytosol. isohexadecanoyl-lipoteichoic acid synthesis (n=24), linked, unsubstituted (EC 2.7.8.12), encoded by BQ6123_RS09075.
- 24 D-alanine + 24 ATP + Isohexadecanoyllipoteichoic acid (n=24), linked, unsubstituted → 24 AMP + 24 H2O + Isohexadecanoyllipoteichoic acid (n=24), linked, D-alanine substituted + 24 Diphosphate in the cytosol. Isohexadecanoyl-lipoteichoic acid synthesis n=24 unlinked D-alanine substituted, encoded by BQ6123_RS08015.
- Isohexadecanoyllipoteichoic acid (n=24), linked, unsubstituted + 24 UDP-N-acetyl-alpha-D-glucosamine(2-) ⇌ 24 H+ + Isohexadecanoyllipoteichoic acid (n=24), linked, N-acetyl-D-glucosamine + 24 UDP in the cytosol. isohexadecanoyl-lipoteichoic acid synthesis (n=24), linked, N-acetylglucosamine substituted (EC 2.7.8.-), encoded by BQ6123_RS10015.
- 24 CDPglycerol + Diglucosyl-1,2 diisoheptadecanoylglycerol ⇌ 24 CMP + 24 H+ + Isoheptadecanoyllipoteichoic acid (n=24), linked, unsubstituted in the cytosol. isoheptadecanoyl-lipoteichoic acid synthesis (n=24), linked, unsubstituted (EC 2.7.8.12), encoded by BQ6123_RS09075.
- 24 D-alanine + 24 ATP + Isoheptadecanoyllipoteichoic acid (n=24), linked, unsubstituted → 24 AMP + 24 H2O + Isoheptadecanoyllipoteichoic acid (n=24), linked, D-alanine substituted + 24 Diphosphate in the cytosol. Isoheptadecanoyl-lipoteichoic acid synthesis n=24 unlinked D-alanine substituted, encoded by BQ6123_RS08015.
- Isoheptadecanoyllipoteichoic acid (n=24), linked, unsubstituted + 24 UDP-N-acetyl-alpha-D-glucosamine(2-) ⇌ 24 H+ + Isoheptadecanoyllipoteichoic acid (n=24), linked, N-acetyl-D-glucosamine + 24 UDP in the cytosol. isoheptadecanoyl-lipoteichoic acid synthesis (n=24), linked, N-acetylglucosamine substituted (EC 2.7.8.-), encoded by BQ6123_RS10015.
- H+ + NADPH + UDP-N-acetyl-3-O-(1-carboxyvinyl)-D-glucosamine → NADP+ + UDP-N-acetylmuramate in the cytosol. UDP-N-acetylenolpyruvoylglucosamine reductase (EC 1.1.1.158), encoded by BQ6123_RS08080 or WP_002378569.1 or WP_002356404.1.
- L-alanine + ATP + UDP-N-acetylmuramate → ADP + H+ + phosphate + UDP-N-acetylmuramoyl-L-alanine in the cytosol. UDP-N-acetylmuramoyl-L-alanine synthetase (EC 6.3.2.8), encoded by BQ6123_RS03725.
- ATP + D-Glutamate + UDP-N-acetylmuramoyl-L-alanine → ADP + H+ + phosphate + UDP-N-acetylmuramoyl-L-alanyl-D-glutamate in the cytosol. UDP-N-acetylmuramoyl-L-alanyl-D-glutamate synthetase (EC 6.3.2.9), encoded by BQ6123_RS05090.
- ATP + L-lysine + UDP-N-acetylmuramoyl-L-alanyl-D-glutamate ⇌ ADP + H+ + phosphate + UDP-N-acetylmuramoyl-L-alanyl-alpha-D-glutamyl-L-lysine in the cytosol. UDP-N-acetylmuramoyl-L-alanyl-D-glutamate:L-lysine ligase, encoded by BQ6123_RS13610 or WP_075578798.1.
- meso-2,6-Diaminoheptanedioate + ATP + UDP-N-acetylmuramoyl-L-alanyl-D-glutamate → ADP + H+ + phosphate + UDP-N-acetylmuramoyl-L-alanyl-D-gamma-glutamyl-meso-2,6-diaminopimelate in the cytosol. UDP-N-acetylmuramoyl-L-alanyl-D-glutamyl-meso-2,6-diaminopimelate synthetase (EC 6.3.2.13), encoded by WP_002355117.1.
- D-Alanyl-D-alanine + ATP + UDP-N-acetylmuramoyl-L-alanyl-D-gamma-glutamyl-meso-2,6-diaminopimelate → ADP + H+ + phosphate + UDP-N-acetylmuramoyl-L-alanyl-D-glutamyl-meso-2,6-diaminopimeloyl-D-alanyl-D-alanine in the cytosol. UDP-N-acetylmuramoyl-L-alanyl-D-glutamyl-meso-2,6-diaminopimeloyl-D-alanyl-D-alanine synthetase (EC 6.3.2.15), encoded by WP_002355722.1.
- Farnesyl diphosphate + 8 Isopentenyl diphosphate → 8 Diphosphate + Undecaprenyl diphosphate in the cytosol. Undecaprenyl diphosphate synthase (EC 2.5.1.31), encoded by BQ6123_RS09065.

Genes: BQ6123_RS10015, BQ6123_RS08005, WP_002356389.1, BQ6123_RS08010, BQ6123_RS08015, WP_075578660.1, BQ6123_RS08000, BQ6123_RS13610, WP_075578798.1, BQ6123_RS05095, WP_002355894.1, BQ6123_RS09075, BQ6123_RS00625, BQ6123_RS02570, BQ6123_RS02565, WP_002363986.1, WP_002356808.1, BQ6123_RS09710, 1201292.3.2651_5_4.peg, BQ6123_RS04690, WP_002360243.1, BQ6123_RS02625, BQ6123_RS11885, BQ6123_RS06650, BQ6123_RS03105, BQ6123_RS00500, 1201292.3.1313_3.peg, 1201292.3.1314_3.peg, 1201292.3.2738_3.peg, 1201292.3.871_3.peg, 1201292.3.872_3.peg, BQ6123_RS10040, WP_002356893.1, BQ6123_RS10070, BQ6123_RS09115, BQ6123_RS10075, BQ6123_RS09110, WP_002355117.1, WP_002355896.1, BQ6123_RS05085, BQ6123_RS05090, BQ6123_RS03725, BQ6123_RS08080, WP_002378569.1, WP_002356404.1, WP_002356708.1, BQ6123_RS09340, BQ6123_RS09065, WP_002355722.1